nicotine biosynthesis in Phytophthora infestans
Subsystem of phaeogem Phytophthora infestans, a genome-scale metabolic model of Phytophthora infestans. It holds 3 reactions and 4 genes.

- L-aspartate + dioxygen -> H+ + 2-iminosuccinate + hydrogen peroxide in the cytosol. L-aspartate oxidase, encoded by PITG_16480T0.
- 2-iminosuccinate + glycerone phosphate -> quinolinate + 2 H2O + phosphate in the cytosol. quinolinate synthase, encoded by PITG_06783T0.
- 5-phospho-α-D-ribose 1-diphosphate + quinolinate + 2 H+ -> β-nicotinate D-ribonucleotide + diphosphate + CO2 in the cytosol. Nicotinate-nucleotide:pyrophosphate phosphoribosyltransferase, encoded by (PITG_19932T0) or (PITG_13991T0) or (PITG_16480T0).

Genes: PITG_16480T0, PITG_06783T0, PITG_19932T0, PITG_13991T0